Cardiolipin Biosynthesis CL(i-13:0/18:2(9Z,11Z)/i-15:0/18:2(9Z,11Z)) (SMP0055100, PW056008)

Organism: Homo sapiens
Category: Disease

Reactions:
1. NADH + Dihydroxyacetone phosphate + Hydrogen Ion => NAD + Glycerol 3-phosphate; enzyme: Glycerol-3-phosphate dehydrogenase [NAD(+)], cytoplasmic (GPD1)
2. Isotridecanoyl-CoA + Glycerol 3-phosphate => Coenzyme A + LPA(i-13:0/0:0); enzyme: Glycerol-3-phosphate acyltransferase 1, mitochondrial (GPAM)
3. LPA(i-13:0/0:0) + (9Z,11Z)-Octadecadienoyl-CoA => PA(i-13:0/18:2(9Z,11Z)) + Coenzyme A; enzyme: 1-acyl-sn-glycerol-3-phosphate acyltransferase epsilon (AGPAT5)
4. PA(i-13:0/18:2(9Z,11Z)) + Cytidine triphosphate => CDP-DG(i-13:0/18:2(9Z,11Z)) + Pyrophosphate; enzyme: Phosphatidate cytidylyltransferase 2 (CDS2); EC 2.7.7.41
5. CDP-DG(i-13:0/18:2(9Z,11Z)) + Glycerol 3-phosphate => Cytidine monophosphate + PGP(i-13:0/18:2(9Z,11Z)); enzyme: CDP-diacylglycerol--glycerol-3-phosphate 3-phosphatidyltransferase, mitochondrial (PGS1); EC 2.7.8.5
6. Water + PGP(i-13:0/18:2(9Z,11Z)) => PG(i-13:0/18:2(9Z,11Z)) + Phosphate; enzyme: Phosphatidylglycerophosphatase and protein-tyrosine phosphatase 1 (PTPMT1)
7. CDP-DG(i-15:0/18:2(9Z,11Z)) + PG(i-13:0/18:2(9Z,11Z)) => Cytidine monophosphate + CL(i-13:0/18:2(9Z,11Z)/i-15:0/18:2(9Z,11Z)); enzyme: Cardiolipin synthase (CRLS1)

Linked pathways:
Glycolysis via Dihydroxyacetone phosphate

Proteins:
Phosphatidate cytidylyltransferase 2 (CDS2, O95674); Cardiolipin synthase (CRLS1, Q9UJA2); CDP-diacylglycerol--glycerol-3-phosphate 3-phosphatidyltransferase, mitochondrial (PGS1, Q32NB8); Glycerol-3-phosphate acyltransferase 1, mitochondrial (GPAM, Q9HCL2); Glycerol-3-phosphate dehydrogenase [NAD(+)], cytoplasmic (GPD1, P21695); Phosphatidylglycerophosphatase and protein-tyrosine phosphatase 1 (PTPMT1, Q8WUK0); 1-acyl-sn-glycerol-3-phosphate acyltransferase epsilon (AGPAT5, Q9NUQ2)

Metabolites:
(9Z,11Z)-Octadecadienoyl-CoA; CDP-DG(i-13:0/18:2(9Z,11Z)); CDP-DG(i-15:0/18:2(9Z,11Z)); CL(i-13:0/18:2(9Z,11Z)/i-15:0/18:2(9Z,11Z)); Coenzyme A; Cytidine monophosphate; Cytidine triphosphate; Dihydroxyacetone phosphate; Glycerol 3-phosphate; Hydrogen Ion; Isotridecanoyl-CoA; LPA(i-13:0/0:0); NAD; NADH; PA(i-13:0/18:2(9Z,11Z)); PG(i-13:0/18:2(9Z,11Z)); PGP(i-13:0/18:2(9Z,11Z)); Phosphate; Pyrophosphate; Water

Description:
Cardiolipin (CL) is an important component of the inner mitochondrial membrane where it constitutes about 20% of the total lipid composition. It is essential for the optimal function of numerous enzymes that are involved in mitochondrial energy metabolism. (Wikipedia) Cardiolipin biosynthesis occurs mainly in the mitochondria, but there also exists an alternative synthesis route for CDP-diacylglycerol that takes place in the endoplasmic reticulum. This second route may supplement this pathway. All membrane-localized enzymes are coloured dark green in the image. First, dihydroxyacetone phosphate (or glycerone phosphate) from glycolysis is used by the cytosolic enzyme glycerol-3-phosphate dehydrogenase [NAD(+)] to synthesize sn-glycerol 3-phosphate. Second, the mitochondrial outer membrane enzyme glycerol-3-phosphate acyltransferase esterifies an acyl-group to the sn-1 position of sn-glycerol 3-phosphate to form 1-acyl-sn-glycerol 3-phosphate (lysophosphatidic acid or LPA). Third, the enzyme 1-acyl-sn-glycerol-3-phosphate acyltransferase converts LPA into phosphatidic acid (PA or 1,2-diacyl-sn-glycerol 3-phosphate) by esterifying an acyl-group to the sn-2 position of the glycerol backbone. PA is then transferred to the inner mitochondrial membrane to continue cardiolipin synthesis. Fourth, magnesium-dependent phosphatidate cytidylyltransferase catalyzes the conversion of PA into CDP-diacylglycerol. Fifth, CDP-diacylglycerol--glycerol-3-phosphate 3-phosphatidyltransferase synthesizes phosphatidylglycerophosphate (PGP). Sixth, phosphatidylglycerophosphatase and protein-tyrosine phosphatase dephosphorylates PGP to form phosphatidylglycerol (PG). Last, cardiolipin synthase catalyzes the synthesis of cardiolipin by transferring a phosphatidyl group from a second CDP-diacylglycerol to PG. It requires a divalent metal cation cofactor. Newly synthesized cardiolipins undergo remodeling, a process carried out by the enzyme tafazzin. A mutated tafazzin gene disrupts this post-synthetic remodeling and causes Barth syndrome (BTHS), an X-linked human disease (PMID: 16973164). BTHS patients seem to lack acyl specificity and consequently, many potential cardiolipin species can exist (PMID: 16226238).

References:
PMID 16678169, PMID 21173190, PMID 22409430, PMID 18238778, PMID 16460752, PMID 24549054, PMID 7772607, PMID 14702039, PMID 17974005